iLF82_1304 (pascalaldo/bigg_models_data): genome-scale metabolic model of an organism or community that the file does not name
File iLF82_1304.xml in the GitHub repository pascalaldo/bigg_models_data.

The model has 2728 reactions, 1941 metabolites and 1303 genes. Metabolites by compartment: cytosol 1083, periplasm 473, extracellular space 385.
The model file names no subsystems; reactions are grouped by the subsystem or pathway that their identifiers have in BiGG, VMH, KEGG or MetaCyc, so a group may be only a fragment of its pathway.

Subsystems (reactions, genes):
- Transport, Inner Membrane: 329, 235
- Transport, Outer Membrane Porin: 289, 7
- Glycerophospholipid metabolism: 248, 26
- Cofactor and Prosthetic Group Biosynthesis: 228, 179
- Exchange and demand reactions: 219, 0
- Alternate Carbon Metabolism: 175, 153
- Exchange/demand reaction: 173, 0
- Nucleotide Salvage Pathway: 141, 85
- Cell Envelope Biosynthesis: 132, 49
- Inorganic Ion Transport and Metabolism: 115, 70
- Lipopolysaccharide Biosynthesis / Recycling: 69, 51
- Membrane Lipid Metabolism: 49, 15
- Oxidative Phosphorylation: 44, 84
- Transport, Outer Membrane: 43, 23
- Arginine and proline metabolism: 41, 39
- Murein Recycling: 37, 28
- Transport: 27, 25
- Purine and Pyrimidine Biosynthesis: 25, 22
- Tyrosine, Tryptophan, and Phenylalanine Metabolism: 23, 24
- tRNA charging: 22, 23
- Glycolysis / Gluconeogenesis: 22, 32
- Reactions with no subsystem: 19, 24
- Threonine and Lysine Metabolism: 18, 18
- Valine, leucine, and isoleucine metabolism: 17, 16
- Murein Biosynthesis: 15, 10
- Citric Acid Cycle: 14, 21
- Cysteine Metabolism: 14, 23
- Methionine Metabolism: 14, 13
- Glycine and Serine Metabolism: 14, 14
- Pyruvate metabolism: 12, 28
- Pentose phosphate pathway: 12, 13
- Nitrogen metabolism: 11, 17
- Histidine metabolism: 11, 10
- Methylglyoxal Metabolism: 9, 8
- Alanine and Aspartate Metabolism: 9, 12
- Folate Metabolism: 9, 10
- Anaplerotic Reactions: 8, 10
- Transport, periplasmatic: 7, 2
- Glutamate metabolism: 6, 9
- Glyoxylate Metabolism: 4, 4
- Lysine metabolism: 3, 3
- Alternate Carbon source: 3, 5
- Alternate Carbon: 2, 1
- Biomass and maintenance functions: 2, 1
- ROS Detoxification: 2, 4
- Respiration: 2, 1
- Sulfur metabolism: 2, 3
- Glycine, serine, alanine, and threonine metabolism: 2, 2
- 1 2 Propanediol Catabolism: 2, 2
- Glycerolipid metabolism: 2, 4
- iron metabolism: 2, 2
- penicillin breakdown: 2, 4
- NAD Metabolism: 2, 3
- Glycine, serine and threonine metabolism: 1, 1
- Alternate Carbon and Nitrogen source, Amines and Polyamines Metabolism: 1, 1
- Other Amino Acid Metabolism: 1, 1
- Sulfite metabolism: 1, 1
- Iron uptake and metabolism: 1, 3
- Glutathione metabolism: 1, 1
- Butanoate metabolism: 1, 1
- Ubiquinone and other terpenoid-quinone biosynthesis: 1, 1
- Selenoamino acid metabolism: 1, 1
- Cofactor and Prosthetic Group Metabolism: 1, 4
- Nucleotides and nucleic acids: 1, 0
- Translation: 1, 1
- Fatty acid oxidation: 1, 1
- Purine synthesis: 1, 1
- Tryptophan metabolism: 1, 1
- Transport, extracellular: 1, 0
- Benzoate degradation: 1, 1
- siderophore biosynthesis: 1, 1
- Aromatic Acid Breakdown: 1, 4
- Fructose and mannose metabolism: 1, 1
- Glyoxylate and dicarboxylate metabolism: 1, 1
- Urea cycle and metabolism of amino groups: 1, 1
- Ubiquinone Biosynthesis: 1, 1
- Carbohydrate Metabolism: 1, 1
- Teichoic acid biosynthesis: 1, 1
- TCA cycle: 1, 1

Biomass reaction E. coli biomass objective function (iJO1366) - WT - with 53.95 GAM estimate: 0.000223 10-Formyltetrahydrofolate [cytosol] + 0.000223 2-Demethylmenaquinol 8 [cytosol] + 2.5e-05 [2Fe-2S] iron-sulfur cluster [cytosol] + 0.000248 [4Fe-4S] iron-sulfur cluster [cytosol] + 0.000223 5-Methyltetrahydrofolate [cytosol] + 0.000279 Acetyl-CoA [cytosol] + 0.000223 Adenosylcobalamin [cytosol] + 0.499149 L-Alanine [cytosol] + 0.000223 S-Adenosyl-L-methionine [cytosol] + 0.28742 L-Arginine [cytosol] + 0.234232 L-Asparagine [cytosol] + 0.234232 L-Aspartate [cytosol] + 54.12 ATP [cytosol] + 0.000116 bis-molybdopterin guanine dinucleotide [cytosol] + 2e-06 Biotin [cytosol] + 0.004952 Calcium [cytosol] + 0.000223 chorismate [cytosol] + 0.004952 Chloride [cytosol] + 0.002944 cardiolipin (tetrahexadecanoyl, n-C16:0) [periplasm] + 0.00229 cardiolipin (tetrahexadec-9-enoyl, n-C16:1) [periplasm] + 0.00118 cardiolipin (tetraoctadec-11-enoyl, n-C18:1) [periplasm] + 0.000168 Coenzyme A [cytosol] + 2.4e-05 Co2+ [cytosol] + 0.008151 core oligosaccharide lipid A [extracellular space] + 0.129799 CTP [cytosol] + 0.000674 Cu2+ [cytosol] + 0.088988 L-Cysteine [cytosol] + 0.024805 dATP [cytosol] + 0.025612 dCTP [cytosol] + 0.025612 dGTP [cytosol] + 0.024805 dTTP [cytosol] + 0.000223 Enterochelin [cytosol] + 0.000223 Flavin adenine dinucleotide oxidized [cytosol] + 0.006388 Fe2+ [cytosol] + 0.007428 Fe3+ [cytosol] + 0.255712 L-Glutamine [cytosol] + 0.255712 L-Glutamate [cytosol] + 0.595297 Glycine [cytosol] + 0.154187 Glycogen [cytosol] + 0.000223 Reduced glutathione [cytosol] + 0.209121 GTP [cytosol] + 48.7529 H2O [cytosol] + 0.000223 Heme O [cytosol] + 0.092056 L-Histidine [cytosol] + 0.282306 L-Isoleucine [cytosol] + 0.18569 potassium [cytosol] + 0.437778 L-Leucine [cytosol] + 3e-06 lipoate (protein bound) [cytosol] + 0.333448 L-Lysine [cytosol] + 3.1e-05 Malonyl-CoA [cytosol] + 0.149336 L-Methionine [cytosol] + 0.008253 magnesium [cytosol] + 0.000223 5,10-Methylenetetrahydrofolate [cytosol] + 0.000658 Mn2+ [cytosol] + 7e-06 Molybdate [cytosol] + 7e-06 molybdopterin cytosine dinucleotide [cytosol] + 7e-06 molybdopterin guanine dinucleotide [cytosol] + 0.000223 Menaquinol 8 [cytosol] + 0.001345 two linked disacharide tripeptide murein units (uncrosslinked, middle of chain) [periplasm] + 0.000605 two disacharide linked murein units, tripeptide crosslinked tetrapeptide (A2pm->D-ala) (middle of chain) [periplasm] + 0.005381 two linked disacharide tetrapeptide murein units (uncrosslinked, middle of chain) [periplasm] + 0.005448 two disacharide linked murein units, tetrapeptide corsslinked tetrapeptide (A2pm->D-ala) (middle of chain) [periplasm] + 0.000673 three disacharide linked murein units (tetrapeptide crosslinked tetrapeptide (A2pm->D-ala) & tetrapeptide corsslinked tetrapeptide (A2pm->D-ala)) (middle of chain) [periplasm] + 0.001787 Nicotinamide adenine dinucleotide [cytosol] + 4.5e-05 Nicotinamide adenine dinucleotide - reduced [cytosol] + 0.000112 Nicotinamide adenine dinucleotide phosphate [cytosol] + 0.000335 Nicotinamide adenine dinucleotide phosphate - reduced [cytosol] + 0.012379 Ammonium [cytosol] + 0.000307 nickel [cytosol] + 0.012366 phosphatidylethanolamine (dihexadecanoyl, n-C16:0) [cytosol] + 0.031798 phosphatidylethanolamine (dihexadecanoyl, n-C16:0) [periplasm] + 0.009618 phosphatidylethanolamine (dihexadec-9enoyl, n-C16:1) [cytosol] + 0.024732 phosphatidylethanolamine (dihexadec-9enoyl, n-C16:1) [periplasm] + 0.004957 phosphatidylethanolamine (dioctadec-11-enoyl, n-C18:1) [cytosol] + 0.012747 phosphatidylethanolamine (dioctadec-11-enoyl, n-C18:1) [periplasm] + 0.005707 Phosphatidylglycerol (dihexadecanoyl, n-C16:0) [cytosol] + 0.004892 Phosphatidylglycerol (dihexadecanoyl, n-C16:0) [periplasm] + 0.004439 Phosphatidylglycerol (dihexadec-9-enoyl, n-C16:1) [cytosol] + 0.003805 Phosphatidylglycerol (dihexadec-9-enoyl, n-C16:1) [periplasm] + 0.002288 Phosphatidylglycerol (dioctadec-11-enoyl, n-C18:1) [cytosol] + 0.001961 Phosphatidylglycerol (dioctadec-11-enoyl, n-C18:1) [periplasm] + 0.180021 L-Phenylalanine [cytosol] + 0.000223 Protoheme [cytosol] + 0.214798 L-Proline [cytosol] + 0.03327 Putrescine [cytosol] + 0.000223 Pyridoxal 5'-phosphate [cytosol] + 0.000223 Ubiquinol-8 [cytosol] + 0.000223 Riboflavin [cytosol] + 0.209684 L-Serine [cytosol] + 0.000223 Siroheme [cytosol] + 0.004126 Sulfate [cytosol] + 0.006744 Spermidine [cytosol] + 9.8e-05 Succinyl-CoA [cytosol] + 0.000223 5,6,7,8-Tetrahydrofolate [cytosol] + 0.000223 Thiamine diphosphate [cytosol] + 0.246506 L-Threonine [cytosol] + 0.055234 L-Tryptophan [cytosol] + 0.133993 L-Tyrosine [cytosol] + 5.5e-05 Undecaprenyl diphosphate [cytosol] + 0.140101 UTP [cytosol] + 0.411184 L-Valine [cytosol] + 0.000324 Zinc [cytosol] => 53.95 ADP [cytosol] + 53.95 H+ [cytosol] + 53.9459 Phosphate [cytosol] + 0.749831 Diphosphate [cytosol]

Biomass reaction E. coli biomass objective function (iJO1366) - core - with 53.95 GAM estimate: 0.000223 10-Formyltetrahydrofolate [cytosol] + 2.6e-05 [2Fe-2S] iron-sulfur cluster [cytosol] + 0.000223 2-Octaprenyl-6-hydroxyphenol [cytosol] + 0.00026 [4Fe-4S] iron-sulfur cluster [cytosol] + 0.513689 L-Alanine [cytosol] + 0.000223 S-Adenosyl-L-methionine [cytosol] + 0.295792 L-Arginine [cytosol] + 0.241055 L-Asparagine [cytosol] + 0.241055 L-Aspartate [cytosol] + 54.1248 ATP [cytosol] + 0.000122 bis-molybdopterin guanine dinucleotide [cytosol] + 2e-06 Biotin [cytosol] + 0.005205 Calcium [cytosol] + 0.005205 Chloride [cytosol] + 0.000576 Coenzyme A [cytosol] + 2.5e-05 Co2+ [cytosol] + 0.133508 CTP [cytosol] + 0.000709 Cu2+ [cytosol] + 0.09158 L-Cysteine [cytosol] + 0.026166 dATP [cytosol] + 0.027017 dCTP [cytosol] + 0.027017 dGTP [cytosol] + 0.026166 dTTP [cytosol] + 0.000223 Flavin adenine dinucleotide oxidized [cytosol] + 0.006715 Fe2+ [cytosol] + 0.007808 Fe3+ [cytosol] + 0.26316 L-Glutamine [cytosol] + 0.26316 L-Glutamate [cytosol] + 0.612638 Glycine [cytosol] + 0.215096 GTP [cytosol] + 48.6015 H2O [cytosol] + 0.094738 L-Histidine [cytosol] + 0.290529 L-Isoleucine [cytosol] + 0.195193 potassium [cytosol] + 0.019456 KDO(2)-lipid IV(A) [extracellular space] + 0.450531 L-Leucine [cytosol] + 0.343161 L-Lysine [cytosol] + 0.153686 L-Methionine [cytosol] + 0.008675 magnesium [cytosol] + 0.000223 5,10-Methylenetetrahydrofolate [cytosol] + 0.000691 Mn2+ [cytosol] + 7e-06 Molybdate [cytosol] + 0.013894 two disacharide linked murein units, pentapeptide crosslinked tetrapeptide (A2pm->D-ala) (middle of chain) [periplasm] + 0.001831 Nicotinamide adenine dinucleotide [cytosol] + 0.000447 Nicotinamide adenine dinucleotide phosphate [cytosol] + 0.013013 Ammonium [cytosol] + 0.000323 nickel [cytosol] + 0.017868 phosphatidylethanolamine (dihexadecanoyl, n-C16:0) [cytosol] + 0.045946 phosphatidylethanolamine (dihexadecanoyl, n-C16:0) [periplasm] + 0.054154 phosphatidylethanolamine (dihexadec-9enoyl, n-C16:1) [cytosol] + 0.02106 phosphatidylethanolamine (dihexadec-9enoyl, n-C16:1) [periplasm] + 0.185265 L-Phenylalanine [cytosol] + 0.000223 Protoheme [cytosol] + 0.221055 L-Proline [cytosol] + 0.000223 Pyridoxal 5'-phosphate [cytosol] + 0.000223 Riboflavin [cytosol] + 0.215792 L-Serine [cytosol] + 0.000223 Siroheme [cytosol] + 0.004338 Sulfate [cytosol] + 0.000223 5,6,7,8-Tetrahydrofolate [cytosol] + 0.000223 Thiamine diphosphate [cytosol] + 0.253687 L-Threonine [cytosol] + 0.056843 L-Tryptophan [cytosol] + 0.137896 L-Tyrosine [cytosol] + 5.5e-05 Undecaprenyl diphosphate [cytosol] + 0.144104 UTP [cytosol] + 0.423162 L-Valine [cytosol] + 0.000341 Zinc [cytosol] => 53.95 ADP [cytosol] + 53.95 H+ [cytosol] + 53.9457 Phosphate [cytosol] + 0.773903 Diphosphate [cytosol]